# Cardiolipin Biosynthesis CL(10:0/10:0/a-15:0/22:0) (SMP0597303)

Organism: Rattus norvegicus
Category: Metabolite Pathway / Metabolic
Propagated by homology from SMP0175620

## Summary
Cardiolipin (CL) is an important component of the inner mitochondrial membrane where it constitutes about 20% of the total lipid composition. It is essential for the optimal function of numerous enzymes that are involved in mitochondrial energy metabolism (Wikipedia). Cardiolipin biosynthesis occurs mainly in the mitochondria, but there also exists an alternative synthesis route for CDP-diacylglycerol that takes place in the endoplasmic reticulum. This second route may supplement this pathway. All membrane-localized enzymes are coloured dark green in the image. First, dihydroxyacetone phosphate (or glycerone phosphate) from glycolysis is used by the cytosolic enzyme glycerol-3-phosphate dehydrogenase [NAD(+)] to synthesize sn-glycerol 3-phosphate. Second, the mitochondrial outer membrane enzyme glycerol-3-phosphate acyltransferase esterifies an acyl-group to the sn-1 position of sn-glycerol 3-phosphate to form 1-acyl-sn-glycerol 3-phosphate (lysophosphatidic acid or LPA). Third, the enzyme 1-acyl-sn-glycerol-3-phosphate acyltransferase converts LPA into phosphatidic acid (PA or 1,2-diacyl-sn-glycerol 3-phosphate) by esterifying an acyl-group to the sn-2 position of the glycerol backbone. PA is then transferred to the inner mitochondrial membrane to continue cardiolipin synthesis. Fourth, magnesium-dependent phosphatidate cytidylyltransferase catalyzes the conversion of PA into CDP-diacylglycerol. Fifth, CDP-diacylglycerol--glycerol-3-phosphate 3-phosphatidyltransferase synthesizes phosphatidylglycerophosphate (PGP). Sixth, phosphatidylglycerophosphatase and protein-tyrosine phosphatase dephosphorylates PGP to form phosphatidylglycerol (PG). Last, cardiolipin synthase catalyzes the synthesis of cardiolipin by transferring a phosphatidyl group from a second CDP-diacylglycerol to PG. It requires a divalent metal cation cofactor.

## References
PMID 15057822, PMID 22673903, PMID 15489334, PMID 15632090